One subsystem of Listeria_grayi_DSM_20601 (opencobra/cobratoolbox), a genome-scale metabolic model of Listeria grayi DSM 20601: 9 reactions and 3 genes.

reaction | equation | compartment | EC | gene rule | PMID
Glycolaldehyde dehydrogenase | Water + Nicotinamide adenine dinucleotide + glycolaldehyde => 2 proton + Nicotinamide adenine dinucleotide - reduced + glycolate | cytosol | 1.2.1.21 | - | -
Glycolate dehydrogenase (NAD) | Nicotinamide adenine dinucleotide + glycolate <=> proton + Nicotinamide adenine dinucleotide - reduced + glyoxylate | cytosol | - | - | -
glyoxalate carboligase | proton + 2 glyoxylate => carbon dioxide + 2-Hydroxy-3-oxopropanoate | cytosol | 4.1.1.47 | - | -
tartronate semialdehyde reductase | proton + Nicotinamide adenine dinucleotide - reduced + 2-Hydroxy-3-oxopropanoate <=> Nicotinamide adenine dinucleotide + D-glycerate | cytosol | 1.1.1, 1.1.1.60 | 525367.9.peg.24 | -
tartronate semialdehyde reductase, NADP | proton + Nicotinamide adenine dinucleotide phosphate - reduced + 2-Hydroxy-3-oxopropanoate => Nicotinamide adenine dinucleotide phosphate + D-glycerate | cytosol | - | 525367.9.peg.24 | -
glyoxylate oxidase | Water + Nicotinamide adenine dinucleotide + glyoxylate => 2 proton + Nicotinamide adenine dinucleotide - reduced + oxalate(2-) | cytosol | - | 525367.9.peg.1227 | -
Glycolate dehydrogenase (NAD) | proton + Nicotinamide adenine dinucleotide - reduced + glyoxylate => Nicotinamide adenine dinucleotide + glycolate | cytosol | 1.1.1.26, 1.1.1.29, 1.1.1.79 | 525367.9.peg.1427 | -
Glycolate dehydrogenase (NADP) | proton + Nicotinamide adenine dinucleotide phosphate - reduced + glyoxylate => Nicotinamide adenine dinucleotide phosphate + glycolate | cytosol | 1.1.1.79 | 525367.9.peg.1427 | -
lacaldehyde reductase (S-propane-1,2-diol forming) | proton + Nicotinamide adenine dinucleotide - reduced + (S)-lactaldehyde <=> (S)-propane-1,2-diol + Nicotinamide adenine dinucleotide | cytosol | 1.1.1.77 | - | -

Subsystem: Glyoxylate and dicarboxylate metabolism